One subsystem of AGORA2 Bacillus cereus BAG3O 2, a genome-scale metabolic model of Bacillus cereus BAG3O 2, version 2.01: 16 reactions and 45 genes.

1. 2-Hydroxybutyrate:NAD+ Oxidoreductase, EC 1.1.1.27
   2-Hydroxybutyrate + Nicotinamide adenine dinucleotide <-> 2-Oxobutanoate + proton + Nicotinamide adenine dinucleotide - reduced  (cytosol)
   Genes: WP_000715340.1 or IE1_RS02735 or WP_000715321.1 or IE1_RS18630 or WP_000820662.1 or IE1_RS03395

2. 2-Oxobutanoate formate lyase, EC 2.3.1.54
   2-Oxobutanoate + Coenzyme A -> Formate + Propanoyl-CoA  (cytosol)
   Genes: IE1_RS25310

3. 2-Methylcitrate Synthase, EC 2.3.3.5
   Water + Oxaloacetate + Propanoyl-CoA -> 2-methylcitrate(3-) + Coenzyme A + proton  (cytosol)
   Genes: IE1_RS16850 or IE1_RS22165

4. 2-methylcitrate dehydratase, EC 4.2.1.79
   2-methylcitrate(3-) -> (Z)-but-2-ene-1,2,3-tricarboxylate + Water  (cytosol)
   Genes: WP_000598123.1 or IE1_RS16845

5. 2-Methylisocitrate Dehydratase, EC 4.2.1.99
   (Z)-but-2-ene-1,2,3-tricarboxylate + Water <-> (2S,3R)-3-hydroxybutane-1,2,3-tricarboxylate  (cytosol)
   Genes: IE1_RS09680

6. methylisocitrate lyase, EC 4.1.3.30
   (2S,3R)-3-hydroxybutane-1,2,3-tricarboxylate <-> Pyruvate + Succinate  (cytosol)
   Genes: WP_000312639.1 or IE1_RS16840

7. Malonyl CoA pyruvate carboxytransferase
   Malonyl-CoA + Pyruvate <-> Acetyl-CoA + Oxaloacetate  (cytosol)
   Genes: WP_000018849.1 or IE1_RS08355

8. S 2 Methyl 3 oxopropanoyl CoA pyruvate carboxyltransferase
   (S)-methylmalonyl-CoA(5-) + Pyruvate <-> Oxaloacetate + Propanoyl-CoA  (cytosol)
   Genes: WP_000018849.1 or IE1_RS08355

9. Propanoyl-CoA:acetyl-CoA C-acyltransferase
   choloyl-CoA(4-) + Propanoyl-CoA <-> 3alpha,7alpha,12alpha-trihydroxy-24-oxo-5beta-cholestan-26-oyl-CoA(4-) + Coenzyme A  (cytosol)
   Genes: WP_001084165.1

10. Phosphate acetyltransferase, EC 2.3.1.8
   hydrogenphosphate + Propanoyl-CoA -> Coenzyme A + Propanoyl phosphate  (cytosol)
   Genes: IE1_RS00910 or WP_000067225.1

11. Propionate kinase, EC 2.7.2.1
   ADP + Propanoyl phosphate <-> ATP + Propionate  (cytosol)
   Genes: IE1_RS04635 or WP_000034575.1

12. Acetate Coenzyme A Ligase (ADP-Forming), EC 6.2.1.13
   ATP + Coenzyme A + Propionate -> ADP + hydrogenphosphate + Propanoyl-CoA  (cytosol)
   Genes: unknown gene and IE1_RS04470

13. Acetoacetyl Coenzyme A:Acetate Coa-Transferase, EC 6.2.1.16
   Acetoacetate + ATP + Coenzyme A -> Acetoacetyl-CoA + AMP + Diphosphate  (cytosol)
   Genes: (WP_000414734.1 or WP_000281979.1 or WP_000980202.1 or IE1_RS23385 or IE1_RS27670 or WP_000473158.1 or IE1_RS27645 or IE1_RS09620 or IE1_RS27635 or IE1_RS11065 or IE1_RS14320 or IE1_RS27715 or WP_001055200.1 or IE1_RS05205 or IE1_RS22280) and IE1_RS15465

14. ATP:branched-chain-fatty-acid 1-phosphotransferase
   ATP + proton + Isobutyrate, 2-Methylpropanoate <-> 2-Methylpropanoyl phosphate + ADP  (cytosol)
   Genes: WP_000448033.1 or WP_000692451.1

15. 2-Hydroxybutane-1,2,4-tricarboxylate hydro-lyase
   Homocitrate <-> Water + cis-Homoaconitate (iAF692)  (cytosol)
   Genes: WP_000877670.1

16. 3-Oxopropanoate:NADP+ oxidoreductase (decarboxylating, CoA-acetylating)
   Coenzyme A + 3-oxopropanoate + Nicotinamide adenine dinucleotide phosphate <-> proton + Malonyl-CoA + Nicotinamide adenine dinucleotide phosphate - reduced  (cytosol)
   Genes: WP_000726549.1 or IE1_RS16125 or WP_000414846.1 or IE1_RS08795

Subsystem: Propanoate metabolism